SRR9274796.asm1 (Gibbons-Lab/2021_microbiome_course_data): Anaplerotic Reactions
Organism: an organism or community that the file does not name
4 reactions and 5 genes.
The model file names no subsystems; reactions are grouped by the subsystem or pathway that their identifiers have in BiGG, VMH, KEGG or MetaCyc, so a group may be only a fragment of its pathway.

1. Malic enzyme (NADP) (ME2), EC 1.1.1.40
   L-Malate + NADP+ → CO2 + NADPH + Pyruvate  (cytosol)
   Genes: k141_47_8

2. Inorganic diphosphatase (PPA), EC 3.6.1.1
   H2O + Diphosphate → H+ + 2 Phosphate  (cytosol)
   Genes: k141_13_96 or k141_22_21 or k141_54_43

3. Inorganic triphosphatase (PPA2), EC 3.6.1.25
   H2O + Inorganic triphosphate → H+ + Phosphate + Diphosphate  (cytosol)
   Genes: k141_22_21 or k141_54_43

4. Phosphoenolpyruvate carboxylase (PPC), EC 4.1.1.31
   CO2 + H2O + Phosphoenolpyruvate → H+ + Oxaloacetate + Phosphate  (cytosol)
   Genes: k141_45_54